EMBL GEMs Alistipes indistinctus YIT 12060: Lysine biosynthesis
Organism: Alistipes indistinctus YIT 12060
4 reactions and 3 genes.
The model file names no subsystems; reactions are grouped by the subsystem or pathway that their identifiers have in BiGG, VMH, KEGG or MetaCyc, so a group may be only a fragment of its pathway.

1. Dihydrodipicolinate reductase (NADH) reversible (DHDPRx_r), EC 1.3.1.26
   2,3-Dihydrodipicolinate + H+ + NADH <-> NAD+ + 2,3,4,5-Tetrahydrodipicolinate  (cytosol)
   Genes: dapB

2. L-2,3,4,5-tetrahydrodipicolinate N2-acetyltransferase (THPAT), EC 2.3.1.89
   Acetyl-CoA + H2O + 2,3,4,5-Tetrahydrodipicolinate -> CoA + N-Acetyl-L-2-amino-6-oxopimelate  (cytosol)
   Genes: NQ495_RS08310

3. E N-acetyl-L,L-diaminopimelate aminotransferase (ADAPAT), EC 2.6.1.-
   L-Glutamate + N-Acetyl-L-2-amino-6-oxopimelate <-> 2-Oxoglutarate + N6-Acetyl-LL-2,6-diaminoheptanedioate  (cytosol)
   Genes: NQ495_RS04700

4. N-acetyl-L,L-diaminopimelate deacetylase (DAPDA), EC 3.5.1.47
   H2O + N6-Acetyl-LL-2,6-diaminoheptanedioate <-> LL-2,6-Diaminoheptanedioate + Acetate  (cytosol)

Genes: NQ495_RS04700, dapB, NQ495_RS08310